bin52.mdl (vicru93/Community-scale-metabolic-modelling-in-AD): Terpenoid backbone biosynthesis
Organism: an organism or community that the file does not name
10 reactions and 8 genes.
The model file names no subsystems; reactions are grouped by the subsystem or pathway that their identifiers have in BiGG, VMH, KEGG or MetaCyc, so a group may be only a fragment of its pathway.

- NADP + 2-C-methyl-D-erythritol4-phosphate <-> NADPH + H+ + 1-deoxy-D-xylulose5-phosphate in the cytosol. 1-Deoxy-D-xylulose-5-phosphate isomeroreductase (EC 1.1.1.267), encoded by bin52.fa_assembly.RAST.CDS.510 and bin52.fa_assembly.RAST.CDS.510_mRNA.
- CTP + 2-C-methyl-D-erythritol4-phosphate -> PPi + 4--cytidine5-diphospho-2-C-methyl-D-erythritol in the cytosol. CTP: 2-C-Methyl-D-erythritol 4-phosphate cytidylyltransferase (EC 2.7.7.60), encoded by bin52.fa_assembly.RAST.CDS.391_mRNA and bin52.fa_assembly.RAST.CDS.391.
- ATP + 4--cytidine5-diphospho-2-C-methyl-D-erythritol -> ADP + H+ + 2-phospho-4--cytidine5-diphospho-2-C-methyl-D-erythritol in the cytosol. ATP:4-(Cytidine 5'-diphospho)-2-C-methyl-D-erythritol 2-phosphotransferase (EC 2.7.1.148), encoded by bin52.fa_assembly.RAST.CDS.225_mRNA and bin52.fa_assembly.RAST.CDS.225.
- 2-phospho-4--cytidine5-diphospho-2-C-methyl-D-erythritol <-> CMP + 2-C-methyl-D-erythritol2-4-cyclodiphosphate in the cytosol. 2-Phospho-4-(cytidine 5'-diphospho)-2-C-methyl-D-erythritol CMP-lyase (cyclizing) (EC 4.6.1.12), encoded by bin52.fa_assembly.RAST.CDS.396 and bin52.fa_assembly.RAST.CDS.396_mRNA.
- NADH + H+ + 1-Hydroxy-2-methyl-2-butenyl 4-diphosphate -> H2O + NAD + DMAPP in the cytosol. 1-hydroxy-2-methyl-2-(E)-butenyl 4-diphosphate reductase (dmpp) (EC 1.17.1.2), no gene assigned.
- DMAPP -> Isopentenyldiphosphate in the cytosol. Isopentenyl-diphosphate delta3-delta2-isomerase (EC 5.3.3.2), no gene assigned.
- Isopentenyldiphosphate + Farnesyldiphosphate -> Geranylgeranyl diphosphate + PPi + H+ in the cytosol. trans,trans-Farnesyl-diphosphate:isopentenyl-diphosphate farnesyltranstransferase (EC 2.5.1.29), no gene assigned.
- 2 Isopentenyldiphosphate + Geranylgeranyl diphosphate -> 2 PPi + 2 H+ + all-trans-Hexaprenyl diphosphate in the cytosol. geranylgeranyl-diphosphate:isopentenyl-diphosphate transferase (adding 2 isopentenyl units) (EC 2.5.1.82), no gene assigned.
- Isopentenyldiphosphate + DMAPP -> Geranyldiphosphate + PPi + H+ in the cytosol. Dimethylallyl-diphosphate:isopentenyl-diphosphate (EC 2.5.1.1), no gene assigned.
- Isopentenyldiphosphate + Geranyldiphosphate -> PPi + H+ + Farnesyldiphosphate in the cytosol. Geranyl-diphosphate:isopentenyl-diphosphate geranyltrans-transferase (EC 2.5.1.10), no gene assigned.

Genes: bin52.fa_assembly.RAST.CDS.510, bin52.fa_assembly.RAST.CDS.510_mRNA, bin52.fa_assembly.RAST.CDS.396, bin52.fa_assembly.RAST.CDS.396_mRNA, bin52.fa_assembly.RAST.CDS.225_mRNA, bin52.fa_assembly.RAST.CDS.225, bin52.fa_assembly.RAST.CDS.391_mRNA, bin52.fa_assembly.RAST.CDS.391